927787.3 (emmamglass/ProbioticsAndWomensHealth): Streptomycin biosynthesis
Organism: Microbulbifer mangrovi
6 reactions and 11 genes.
The model file names no subsystems; reactions are grouped by the subsystem or pathway that their identifiers have in BiGG, VMH, KEGG or MetaCyc, so a group may be only a fragment of its pathway.
Identifiers like lch:Lcho_3330 are KEGG genes, often of other species, which seem to stand in for this genome's matching genes.

reaction | equation | compartment | EC | gene rule | PMID
Hexokinase | ATP + D-Glucose ⇌ D-glucose-6-phosphate + ADP + H+ | cytosol | 2.7.1.1, 2.7.1.2 | lch:Lcho_3330 or upv:EJN92_03410 or mhyd:GTQ55_15590 or btd:BTI_1008 | -
Dttp:Alpha-D-Glucose-1-Phosphate Thymidylyltransferase | Glucose-1-phosphate + TTP ⇌ PPi + dTDPglucose | cytosol | 2.7.7.24 | ceg:D0C16_15855 or xyl:ET495_09035 | -
Dtdp-Glucose 4,6-Dehydratase | dTDPglucose → H2O + dTDP-4-oxo-6-deoxy-D-glucose | cytosol | 4.2.1.46 | vna:PN96_12235 | -
dTDP-4-dehydro-6-deoxy-D-glucose 3,5-epimerase | dTDP-4-oxo-6-deoxy-D-glucose ⇌ dTDP-4-oxo-L-rhamnose | cytosol | 5.1.3.13 | alr:DS731_02720 | -
Dtdp-4-Dehydrorhamnose Reductase | NADPH + H+ + dTDP-4-oxo-L-rhamnose ⇌ dTDP-rhamnose + NADP | cytosol | 1.1.1.133 | vas:GT360_13590 or mhyd:GTQ55_14565 | -
Myo-Inositol-1(Or 4)-Monophosphatase | Inositol 3-phosphate + H2O → Phosphate + L-Inositol | cytosol | 3.1.3.25 | mhyd:GTQ55_13020 | -